AGORA2 Helicobacter pylori Shi112: Glutathione metabolism
Organism: Helicobacter pylori Shi112
8 reactions and 5 genes.
Reactions are grouped by the subsystem they have in other AGORA2 strains.

1. (5-Glutamyl)-peptide:amino-acid 5-glutamyltransferase (5GLUP5T1), EC 2.3.2.2
   L-3-Cyanoalanine + L-glutamate + H+ ⇌ gamma-Glutamyl-beta-cyanoalanine + H2O  (cytoplasm)
   Genes: HPSH112_RS05470

2. (5-Glutamyl)-peptide:amino-acid 5-glutamyltransferase (5GLUP5T2), EC 2.3.2.2
   L-3-Cyanoalanine + L-glutamate + 2 H+ → gamma-Glutamyl-3-aminopropiononitrile + CO2 + H2O  (cytoplasm)
   Genes: HPSH112_RS05470

3. Alanyl Aminopeptidase (Cys-Gly) (AMPTASECG), EC 3.4.11.1, 3.4.11.2, 3.4.11.23, 3.4.13.-, 3.4.13.18
   L-cysteinylglycine + H2O → L-cysteine + Glycine  (cytoplasm)
   Genes: HPSH112_RS06430 or HPSH112_RS04070

4. Gamma-Glutamylcysteine Synthetase (GLUCYS), EC 6.3.2.2
   ATP + L-cysteine + L-glutamate → ADP + gamma-L-Glutamyl-L-cysteine + H+ + phosphate  (cytoplasm)

5. Glutathione Synthetase (GTHS), EC 6.3.2.3
   ATP + gamma-L-Glutamyl-L-cysteine + Glycine → ADP + Reduced glutathione + H+ + phosphate  (cytoplasm)

6. Glutathione:poly(4-glutamyl-cysteinyl)glycine 4-glutamylcysteinyltransferase (PGCGGCT)
   (gamma-Glutamylcysteine)n-glycine + Reduced glutathione ⇌ [Glu(-Cys)]n+1-Gly + Glycine  (cytoplasm)
   Genes: WP_001254592.1

7. Gamma-glutamyltransferase (GGTA), EC 2.3.2.2
   L-cysteinylglycine + L-glutamate → Reduced glutathione + H2O  (cytoplasm)
   Genes: HPSH112_RS05470

8. trypanothione:hydroperoxide oxidoreductase (TPTHOR)
   N1,N8-Bis(glutathionyl)spermidine + Hydroperoxide ⇌ H2O + ROH + Trypanothione disulfide  (cytoplasm)
   Genes: WP_000412973.1